Cardiolipin Biosynthesis CL(18:2(9Z,12Z)/18:2(9Z,12Z)/22:5(7Z,10Z,13Z,16Z,19Z)/18:1(9Z)) (SMP0094907, PW095928)

Organism: Rattus norvegicus
Category: Metabolic

Description
Cardiolipin (CL) is an important component of the inner mitochondrial membrane where it constitutes about 20% of the total lipid composition. It is essential for the optimal function of numerous enzymes that are involved in mitochondrial energy metabolism (Wikipedia). Cardiolipin biosynthesis occurs mainly in the mitochondria, but there also exists an alternative synthesis route for CDP-diacylglycerol that takes place in the endoplasmic reticulum. This second route may supplement this pathway. All membrane-localized enzymes are coloured dark green in the image. First, dihydroxyacetone phosphate (or glycerone phosphate) from glycolysis is used by the cytosolic enzyme glycerol-3-phosphate dehydrogenase [NAD(+)] to synthesize sn-glycerol 3-phosphate. Second, the mitochondrial outer membrane enzyme glycerol-3-phosphate acyltransferase esterifies an acyl-group to the sn-1 position of sn-glycerol 3-phosphate to form 1-acyl-sn-glycerol 3-phosphate (lysophosphatidic acid or LPA). Third, the enzyme 1-acyl-sn-glycerol-3-phosphate acyltransferase converts LPA into phosphatidic acid (PA or 1,2-diacyl-sn-glycerol 3-phosphate) by esterifying an acyl-group to the sn-2 position of the glycerol backbone. PA is then transferred to the inner mitochondrial membrane to continue cardiolipin synthesis. Fourth, magnesium-dependent phosphatidate cytidylyltransferase catalyzes the conversion of PA into CDP-diacylglycerol. Fifth, CDP-diacylglycerol--glycerol-3-phosphate 3-phosphatidyltransferase synthesizes phosphatidylglycerophosphate (PGP). Sixth, phosphatidylglycerophosphatase and protein-tyrosine phosphatase dephosphorylates PGP to form phosphatidylglycerol (PG). Last, cardiolipin synthase catalyzes the synthesis of cardiolipin by transferring a phosphatidyl group from a second CDP-diacylglycerol to PG. It requires a divalent metal cation cofactor.

Proteins
Phosphatidate cytidylyltransferase (Cds2, G3V8W2); Phosphatidylglycerophosphatase and protein-tyrosine phosphatase 1 (Ptpmt1, G3V7B6); CDP-diacylglycerol--glycerol-3-phosphate 3-phosphatidyltransferase (Pgs1, D4A5W8); Cardiolipin synthase (CMP-forming) (Crls1, Q5U2V5); Glycerol-3-phosphate dehydrogenase [NAD(+)] (Gpd1l, D3ZAP9); Glycerol-3-phosphate acyltransferase 2, mitochondrial (Gpat2, D3ZI76); 1-acylglycerol-3-phosphate O-acyltransferase 1

Metabolites
CDP-DG(18:2(9Z,12Z)/18:2(9Z,12Z)); CDP-DG(22:5(7Z,10Z,13Z,16Z,19Z)/18:1(9Z)); CL(18:2(9Z,12Z)/18:2(9Z,12Z)/22:5(7Z,10Z,13Z,16Z,19Z)/18:1(9Z)); Coenzyme A; Cytidine monophosphate; Cytidine triphosphate; Dihydroxyacetone phosphate; Glycerol 3-phosphate; Hydrogen Ion; LPA(18:2(9Z,12Z)/0:0); Linoleoyl-CoA; NAD; NADH; PA(18:2(9Z,12Z)/18:2(9Z,12Z)); PG(18:2(9Z,12Z)/18:2(9Z,12Z)); PGP(18:2(9Z,12Z)/18:2(9Z,12Z)); Phosphate; Pyrophosphate; Water

Reactions
1. NADH + Dihydroxyacetone phosphate + Hydrogen Ion => NAD + Glycerol 3-phosphate; enzyme: Glycerol-3-phosphate dehydrogenase [NAD(+)], cytoplasmic (Gpd1l)
2. Linoleoyl-CoA + Glycerol 3-phosphate => Coenzyme A + LPA(18:2(9Z,12Z)/0:0); enzyme: Glycerol-3-phosphate acyltransferase 2, mitochondrial (Gpat2)
3. Linoleoyl-CoA + LPA(18:2(9Z,12Z)/0:0) => Coenzyme A + PA(18:2(9Z,12Z)/18:2(9Z,12Z)); enzyme: 1-acylglycerol-3-phosphate O-acyltransferase 1
4. Transport: PA(18:2(9Z,12Z)/18:2(9Z,12Z)) [Mitochondrial Outer Membrane] => PA(18:2(9Z,12Z)/18:2(9Z,12Z)) [Mitochondrial Inner Membrane]
5. Cytidine triphosphate + PA(18:2(9Z,12Z)/18:2(9Z,12Z)) => CDP-DG(18:2(9Z,12Z)/18:2(9Z,12Z)) + Pyrophosphate; enzyme: Phosphatidate cytidylyltransferase (Cds2); EC 2.7.7.41
6. CDP-DG(18:2(9Z,12Z)/18:2(9Z,12Z)) + Glycerol 3-phosphate => Cytidine monophosphate + PGP(18:2(9Z,12Z)/18:2(9Z,12Z)); enzyme: CDP-diacylglycerol--glycerol-3-phosphate 3-phosphatidyltransferase (Pgs1); EC 2.7.8.5
7. Water + PGP(18:2(9Z,12Z)/18:2(9Z,12Z)) => Phosphate + PG(18:2(9Z,12Z)/18:2(9Z,12Z)); enzyme: Phosphatidylglycerophosphatase and protein-tyrosine phosphatase 1 (Ptpmt1)
8. CDP-DG(22:5(7Z,10Z,13Z,16Z,19Z)/18:1(9Z)) + PG(18:2(9Z,12Z)/18:2(9Z,12Z)) => Cytidine monophosphate + CL(18:2(9Z,12Z)/18:2(9Z,12Z)/22:5(7Z,10Z,13Z,16Z,19Z)/18:1(9Z)); enzyme: Cardiolipin synthase (CMP-forming) (Crls1)

Linked pathways
Glycolysis via Dihydroxyacetone phosphate